Pathway: Inositol phosphate metabolism - Lactiplantibacillus plantarum B21
KEGG pathway lpb00562
Organism: Lactiplantibacillus plantarum B21 (Prokaryotes > Bacteria > Bacilli > Lactiplantibacillus)
Genes are placed on KEGG's reference pathway by orthology. The organism may not use every step.
Class: Metabolism > Carbohydrate metabolism

[Reactions]
- 1D-myo-Inositol 3-phosphate => myo-Inositol. 1D-myo-Inositol 3-phosphate + H2O <=> myo-Inositol + Orthophosphate (R01187, EC 3.1.3.25). Catalysed by myo-inositol-1(or 4)-monophosphatase: SH83_09105.
- Inositol 1-phosphate => myo-Inositol. Inositol 1-phosphate + H2O <=> myo-Inositol + Orthophosphate (R01185, EC 3.1.3.25). Catalysed by myo-inositol-1(or 4)-monophosphatase: SH83_09105.
- myo-Inositol <=> 2,4,6/3,5-Pentahydroxycyclohexanone. myo-Inositol + NAD+ <=> 2,4,6/3,5-Pentahydroxycyclohexanone + NADH + H+ (R01183, EC 1.1.1.18). Catalysed by myo-inositol 2-dehydrogenase / D-chiro-inositol 1-dehydrogenase: SH83_14945, SH83_14950, SH83_14960, SH83_14970.
- 2,4,6/3,5-Pentahydroxycyclohexanone <=> 3D-3,5/4-Trihydroxycyclohexane-1,2-dione. 2,4,6/3,5-Pentahydroxycyclohexanone <=> 3D-3,5/4-Trihydroxycyclohexane-1,2-dione + H2O (R02782, EC 4.2.1.44). Catalysed by inosose dehydratase: SH83_14955.
- Glycerone phosphate => D-Glyceraldehyde 3-phosphate. D-Glyceraldehyde 3-phosphate <=> Glycerone phosphate (R01015, EC 5.3.1.1). Catalysed by triosephosphate isomerase (TIM): tpiA (SH83_03190).
- myo-Inositol 4-phosphate => myo-Inositol. myo-Inositol 4-phosphate + H2O <=> myo-Inositol + Orthophosphate (R01186, EC 3.1.3.25). Catalysed by myo-inositol-1(or 4)-monophosphatase: SH83_09105.
- 1D-chiro-Inositol <=> 1-Keto-D-chiro-inositol. 1D-chiro-Inositol + NAD+ <=> 1-Keto-D-chiro-inositol + NADH + H+ (R09951, EC 1.1.1.369). Catalysed by myo-inositol 2-dehydrogenase / D-chiro-inositol 1-dehydrogenase: SH83_14945, SH83_14950, SH83_14960, SH83_14970.
- scyllo-Inositol <=> 2,4,6/3,5-Pentahydroxycyclohexanone. scyllo-Inositol + NADP+ <=> 2,4,6/3,5-Pentahydroxycyclohexanone + NADPH + H+ (R09954, EC 1.1.1.-). Catalysed by scyllo-inositol 2-dehydrogenase (NADP+): SH83_11035.
